BILE ACID SYNTHESIS in an organism or community that the file does not name
Subsystem of reduced_model_S18 (LewisLabUCSD/iCHO3K), a genome-scale metabolic model of an organism or community that the file does not name. It holds 87 reactions and 56 genes.

1. GMP synthase (r0301)
   atp c10h12n5o13p3 + ammonium + xanthosine 5'-phosphate => amp c10h12n5o7p + 2 H+ + diphosphate + gmp c10h12n5o8p  (cytosol)
   Genes: Gmps

2. Choloyl-CoA:glycine N-choloyltransferase (r0630), EC 2.3.1.65
   choloyl-coa(4-) + taurine c2h7no3s <=> CoA + taurocholic acid c26h45no7s  (cytosol)
   Genes: Baat

3. UDP-Glucuronosyltransferase (UGT) (cholic acid) (CA24GSr)
   udp-d-glucuronate + cholate c => udp c9h11n2o12p2 + cholic acid-24glucuronide, ca-24g  (endoplasmic reticulum)
   Genes: LOC100762963

4. Cholesterol 25-Hydroxylase (CH25H)
   o2 + H+ + NADPH + chsterol c => h2o + NADP+ + 25-hydroxycholesterol  (endoplasmic reticulum)
   Genes: Ch25h

5. Cholest-5-ene-3beta,7alpha-diol:NAD+ 3-oxidoreductase Bile acid biosynthesis EC:1.1.1.181 (r0672)
   NADP+ + 25-hydroxycholesterol <=> H+ + NADPH + 7alpha-hydroxycholest-4-en-3-one  (endoplasmic reticulum)
   Genes: Hsd3b7

6. sterol 12-alpha-hydroxylase (P4508B11r), EC 1.14.13.95
   o2 + H+ + NADPH + 7alpha-hydroxycholest-4-en-3-one => h2o + NADP+ + 7alpha,12alpha-dihydroxycholest-4-en-3-one  (endoplasmic reticulum)
   Genes: LOC100770995

7. Active transport (r1025)
   h2o [endoplasmic reticulum] + atp c10h12n5o13p3 [endoplasmic reticulum] + 7alpha,12alpha-dihydroxycholest-4-en-3-one [endoplasmic reticulum] => H+ [endoplasmic reticulum] + adp c10h12n5o10p2 [endoplasmic reticulum] + phosphate [endoplasmic reticulum] + 7alpha,12alpha-dihydroxycholest-4-en-3-one [cytosol]

8. aldo-keto reductase family 1, member D1 (delta 4-3-ketosteroid-5-beta-reductase) (AKR1D2), EC 1.3.99.6
   H+ + NADPH + 7alpha,12alpha-dihydroxycholest-4-en-3-one => NADP+ + 7alpha,12alpha-dihydroxy-5beta-cholestan-3-one  (cytosol)
   Genes: Akr1d1

9. aldo-keto reductase family 1, member C4 (chlordecone reductase; 3-alpha hydroxysteroid dehydrogenase, type I; dihydrodiol dehydrogenase 4) (AKR1C42), EC 1.1.1.50
   H+ + NADH + 7alpha,12alpha-dihydroxy-5beta-cholestan-3-one => NAD+ + 3alpha,7alpha,12alpha-trihydroxy-5beta-cholestane  (cytosol)
   Genes: LOC100770100

10. GapFill-R04807
   H+ + o2 + NADPH + 3alpha,7alpha,12alpha-trihydroxy-5beta-cholestane <=> h2o + NADP+ + 5beta-Cholestane-3alpha,7alpha,12alpha,26-tetrol  (cytosol)
   Genes: LOC100751584

11. RE2625 (RE2625C)
   NAD+ + 5beta-Cholestane-3alpha,7alpha,12alpha,26-tetrol <=> H+ + NADH + (25R)-3alpha,7alpha,12alpha-trihydroxy-5beta-cholestan-26-al  (cytosol)

12. Aldehyde Dehydrogenase (NAD+) (RE3346C)
   2 H+ + NADH + 3alpha,7alpha,12alpha-trihydroxy-5beta-cholestanoate <=> h2o + NAD+ + (25R)-3alpha,7alpha,12alpha-trihydroxy-5beta-cholestan-26-al  (cytosol)
   Genes: Aldh9a1 or LOC100757371

13. Transport of Bile Acid, Tauroursodeoxycholate, Active Transport (HC02195te)
   atp c10h12n5o13p3 [cytosol] + h2o [cytosol] + tauroursodeoxycholate [cytosol] => H+ [cytosol] + phosphate [cytosol] + adp c10h12n5o10p2 [cytosol] + tauroursodeoxycholate [extracellular space]
   Genes: Abcb11 or Abcc3 or Abcc2

14. Transport of Bile Acid, Glycoursodeoxycholate, Active Transport (HC02196te)
   atp c10h12n5o13p3 [cytosol] + h2o [cytosol] + glycoursodeoxycholate [cytosol] => H+ [cytosol] + phosphate [cytosol] + adp c10h12n5o10p2 [cytosol] + glycoursodeoxycholate [extracellular space]
   Genes: Abcb11 or Abcc3 or Abcc2

15. UDP-Glucuronosyltransferase (UGT) (hyodeoxycholic acid) (HDCA24GSr)
   udp-d-glucuronate + hyodesoxycholic acid => H+ + udp c9h11n2o12p2 + hyodeoxycholic acid-24glucuronide, hdca-24g  (endoplasmic reticulum)
   Genes: LOC100762963 or LOC100762673

16. UDP-Glucuronosyltransferase (UGT) ER (hyodeoxycholic acid) (HDCA6GSr)
   udp-d-glucuronate + hyodesoxycholic acid => H+ + udp c9h11n2o12p2 + hyodeoxycholic acid-6glucuronide, hdca-6g  (endoplasmic reticulum)
   Genes: LOC100762963 or LOC100762673

17. Alpha-Methylacyl Coenzyme A Racemase (HMR_1635)
   (25r)-3alpha,7alpha,12alpha-trihydroxy-5beta-cholestan-26-oyl coenzyme a => (25s)-3alpha,7alpha,12alpha-trihydroxy-5beta-cholestan-26-oyl coenzyme a  (mitochondrion)
   Genes: LOC100758278

18. Acyl Coenzyme A Oxidase (HMR_1637)
   o2 + (25s)-3alpha,7alpha,12alpha-trihydroxy-5beta-cholestan-26-oyl coenzyme a => hydrogen peroxide + 3alpha,7alpha,12alpha-trihydroxy-5beta-cholest-24-enoyl coenzyme a  (mitochondrion)
   Genes: Acox3 or Acox1

19. Propanoyl Coenzyme A C-Acyltransferase (HMR_1653)
   CoA + 3a,7a,12a-trihydroxy-5b-24-oxocholestanoyl coenzyme a => propanoyl-coa + choloyl-coa(4-)  (mitochondrion)
   Genes: LOC100754813 or Scp2 or Myo5b

20. RE1834 (RE1834M)
   h2o + choloyl-coa(4-) <=> CoA + H+ + cholate c  (mitochondrion)
   Genes: LOC100772859 or Acot7

21. RE2649 (RE2649M)
   h2o + propanoyl-coa => CoA + H+ + propionate (n-c3:0)  (mitochondrion)
   Genes: LOC100753522 or Acot7

22. Steryl-Sulfatase (HMR_1730)
   h2o + sulfochenodeoxycholate => H+ + sulfate + chenodeoxycholate  (cytosol)
   Genes: LOC113838854

23. Formation of 7-Ketolithocholate (7KLITCHOLc)
   H+ + o2 + NADPH + chenodeoxycholate => 2 h2o + NADP+ + 7-ketolithocholate  (cytosol)
   Genes: Hsd17b10

24. UDP-Glucuronosyltransferase (UGT) cytosolic (chenodeoxycholic acid) (CDCA24GSc)
   udp-d-glucuronate + chenodeoxycholate => udp c9h11n2o12p2 + chenodeoxycholic acid-24glucuronide, cdca-24g  (cytosol)
   Genes: LOC100762963

25. UDP-Glucuronosyltransferase (UGT) cytosolic (chenodeoxycholic acid) (CDCA3GSc)
   udp-d-glucuronate + chenodeoxycholate => udp c9h11n2o12p2 + chenodeoxycholic acid-3glucuronide, cdca-3g  (cytosol)
   Genes: LOC100763538 or LOC100762963 or LOC100762673

26. Chenodeoxycholic acid 6alpha-hydroxylase (CDCA6AH)
   H+ + o2 + NADPH + chenodeoxycholate => h2o + NADP+ + hyocholic acid; gamma-muricholate  (cytosol)
   Genes: LOC100766524

27. UDP-Glucuronosyltransferase (UGT) cytosolic (hyocholic acid) (HCA24GSc)
   udp-d-glucuronate + hyocholic acid; gamma-muricholate => udp c9h11n2o12p2 + hyocholic acid-24glucuronide, hca-24g  (cytosol)
   Genes: LOC100763538 or LOC100762963 or LOC100762673

28. UDP-Glucuronosyltransferase (UGT) cytosolic (hyocholic acid) (HCA6GSc)
   udp-d-glucuronate + hyocholic acid; gamma-muricholate => udp c9h11n2o12p2 + hyocholic acid-6glucuronide, hca-6g  (cytosol)
   Genes: LOC100751325 or LOC100763538

29. Cholest-5-Ene-3Beta, 7Alpha-Diol 3Beta-Dehydrogenase (HMR_1738)
   NAD+ + 7-alpha,24(s)-dihydroxycholesterol => H+ + NADH + 7alpha,24-dihydroxycholest-4-en-3-one  (cytosol)
   Genes: Hsd3b7

30. Delta4-3-Oxosteroid 5Beta-Reductase (HMR_1741)
   H+ + NADPH + 7alpha,24-dihydroxycholest-4-en-3-one => NADP+ + 7alpha,24-Dihydroxy-5beta-cholestan-3-one  (cytosol)
   Genes: Akr1d1

31. 3Alpha-Hydroxysteroid 3-Dehydrogenase (Si-Specific) (HMR_1742)
   H+ + NADPH + 7alpha,24-Dihydroxy-5beta-cholestan-3-one => NADP+ + 5beta-cholestan-3alpha,7alpha,12alpha,24(s)-tetrol  (cytosol)
   Genes: LOC100770100

32. 3Alpha-Hydroxysteroid 3-Dehydrogenase (Si-Specific) (HMR_1743)
   H+ + NADPH + 7alpha,24-Dihydroxy-5beta-cholestan-3-one => NADP+ + 5beta-cholestane-3alpha,7alpha,24-triol  (cytosol)
   Genes: LOC100770100

33. Cholestanetriol 26-Monooxygenase (HMR_1746)
   5 H+ + 3 o2 + 6 reduced + 5beta-cholestan-3alpha,7alpha,12alpha,24(s)-tetrol => 4 h2o + 6 oxidized + 5beta-cholestan-3alpha,7alpha,12alpha,24(s),27-pentol  (mitochondrion)
   Genes: LOC100751584

34. Cholestanetriol 26-Monooxygenase (HMR_1748)
   5 H+ + 3 o2 + 6 reduced + 5beta-cholestan-3alpha,7alpha,12alpha,24(s),27-pentol => 4 h2o + 6 oxidized + 3alpha,7alpha,12alpha,24-tetrahydroxy-5beta-cholestan-26-al  (mitochondrion)
   Genes: LOC100751584

35. Cholestanetriol 26-Monooxygenase (HMR_1750)
   5 H+ + 3 o2 + 6 reduced + 3alpha,7alpha,12alpha,24-tetrahydroxy-5beta-cholestan-26-al => 4 h2o + 6 oxidized + tetrahca  (mitochondrion)
   Genes: LOC100751584

36. RE1804M
   5 H+ [cytosol] + 3 o2 [cytosol] + 3alpha,7alpha,26-trihydroxy-5beta-cholestane [mitochondrion] + 6 reduced [cytosol] <=> 4 h2o [mitochondrion] + 6 oxidized [mitochondrion] + 3alpha,7alpha-dihydroxy-5beta-cholestan-26-al [mitochondrion]
   Genes: LOC100751584

37. RE2625M
   5 H+ [cytosol] + 3 o2 [cytosol] + 6 reduced [cytosol] + 5beta-Cholestane-3alpha,7alpha,12alpha,26-tetrol [mitochondrion] <=> 4 h2o [mitochondrion] + 6 oxidized [mitochondrion] + (25R)-3alpha,7alpha,12alpha-trihydroxy-5beta-cholestan-26-al [mitochondrion]
   Genes: LOC100751584

38. RE2626M
   5 H+ + 3 o2 + 6 reduced + (25R)-3alpha,7alpha,12alpha-trihydroxy-5beta-cholestan-26-al <=> 4 h2o + 3alpha,7alpha,12alpha-trihydroxy-5beta-cholestanoate + 6 oxidized  (mitochondrion)
   Genes: LOC100751584

39. 5-beta-cholestane-3-alpha,7-alpha,12-alpha-triol 27-hydroxylase (P45027A13m), EC 1.14.13.15
   h2o + NADP+ + 3alpha,7alpha,12alpha-trihydroxy-5beta-cholestan-26-al <=> 2 H+ + NADPH + 3alpha,7alpha,12alpha-trihydroxy-5beta-cholestanoate  (mitochondrion)
   Genes: LOC100751584 and Fdx1 and Fdxr

40. Aldehyde Dehydrogenase (NAD+) (RE3346M)
   2 H+ + NADH + 3alpha,7alpha,12alpha-trihydroxy-5beta-cholestanoate => h2o + NAD+ + (25R)-3alpha,7alpha,12alpha-trihydroxy-5beta-cholestan-26-al  (mitochondrion)
   Genes: Aldh2 or Aldh1b1 or Aldh7a1

41. RE1807 (RE1807M)
   h2o + NADP+ + 3alpha,7alpha-dihydroxy-5beta-cholestan-26-al <=> 2 H+ + NADPH + 3alpha,7alpha-dihydroxy-5beta-cholestanate  (mitochondrion)
   Genes: LOC100751584 and Fdx1 and Fdxr

42. Cholestanetriol 26-Monooxygenase (HMR_1747)
   5 H+ + 3 o2 + 6 reduced + 5beta-cholestane-3alpha,7alpha,24-triol => 4 h2o + 6 oxidized + 5beta-cholestane-3alpha,7alpha,24,26-tetrol  (mitochondrion)
   Genes: LOC100751584

43. Cholestanetriol 26-Monooxygenase (HMR_1749)
   5 H+ + 3 o2 + 6 reduced + 5beta-cholestane-3alpha,7alpha,24,26-tetrol => 4 h2o + 6 oxidized + 3alpha,7alpha,24-trihydroxy-5beta-cholestan-26-al  (mitochondrion)
   Genes: LOC100751584

44. Cholestanetriol 26-Monooxygenase (HMR_1751)
   5 H+ + 3 o2 + 6 reduced + 3alpha,7alpha,24-trihydroxy-5beta-cholestan-26-al => 4 h2o + 6 oxidized + 3,7,24thca  (mitochondrion)
   Genes: LOC100751584

45. Cholate Coenzyme A Ligase (HMR_1754)
   atp c10h12n5o13p3 + CoA + tetrahca => amp c10h12n5o7p + diphosphate + h2o + 25(r)tetrahca coenzyme a  (cytosol)
   Genes: Slc27a5 or Slc27a2

46. Cholate Coenzyme A Ligase (HMR_1756)
   atp c10h12n5o13p3 + H+ + CoA + hydroxide ion ho + 3,7,24thca => amp c10h12n5o7p + diphosphate + h2o + 3,7,24thca coenzyme a  (cytosol)
   Genes: Slc27a5 or Slc27a2

47. Alpha-Methylacyl Coenzyme A Racemase (HMR_1760)
   25(r)tetrahca coenzyme a => 3alpha,7alpha,12alpha,24-tetrahydroxy-5beta-cholestanoyl-coa  (peroxisome)
   Genes: LOC100758278

48. hydroxysteroid (17-beta) dehydrogenase 4 (r0743)
   NAD+ + 3alpha,7alpha,12alpha,24-tetrahydroxy-5beta-cholestanoyl-coa => H+ + NADH + 3alpha,7alpha,12alpha-trihydroxy-5beta-24-oxocholestanoyl-coa  (peroxisome)
   Genes: Hsd17b4

49. peroxisomal thiolase 2 (SCPx), EC 2.3.1.176
   CoA + 3alpha,7alpha,12alpha-trihydroxy-5beta-24-oxocholestanoyl-coa => choloyl-coa(4-) + propanoyl-coa  (peroxisome)
   Genes: Scp2

50. bile acid Coenzyme A: amino acid N-acyltransferase (BAAT2x), EC 2.3.1.65
   taurine c2h7no3s + choloyl-coa(4-) => CoA + taurocholic acid c26h45no7s  (peroxisome)
   Genes: Baat

51. Propanoyl Coenzyme A:Acetyl Coenzyme A C-Acyltransferase Bile Acid Biosynthesis (r0698)
   4 H+ + chenodeoxycholoyl coenzyme a + propanoyl-coa => h2o + CoA + 3alpha,7alpha-dihydroxy-5beta-cholestanoyl-coa  (peroxisome)
   Genes: (Acaa2 and Hadhb) or (Hadhb and LOC100754813)

52. alpha-methylacyl-CoA oxidase (AMACR2p)
   0.5 o2 + 3alpha,7alpha-dihydroxy-5beta-cholestanoyl-coa => h2o + 3alpha,7alpha-dihydroxy-5beta-cholest-24-enoyl-coa  (peroxisome)
   Genes: Acox2 or LOC100758278

53. 3Alpha, 7Alpha, 12Alpha-Trihydroxy-5Beta-Cholest-24-Enoyl Coenzyme A Hydratase (HMR_1706)
   h2o + 3alpha,7alpha-dihydroxy-5beta-cholest-24-enoyl-coa => 3alpha,7alpha,24-trihydroxy-5beta-cholestanoyl-coa  (peroxisome)
   Genes: Hsd17b4

54. Hydroxysteroid (17-Beta) Dehydrogenase 4 (HSD17B412x)
   o2 + 2 H+ + 2 NADPH + 3alpha,7alpha,24-trihydroxy-5beta-cholestanoyl-coa => 3 h2o + 2 NADP+ + 3alpha,7alpha-dihydroxy-5beta-cholest-24-enoyl-coa  (peroxisome)
   Genes: Hsd17b4

55. hydroxysteroid (17-beta) dehydrogenase 4 (HSD17B42x)
   h2o + NADP+ + 3alpha,7alpha-dihydroxy-5beta-cholest-24-enoyl-coa => H+ + NADPH + 3alpha,7alpha-dihydroxy-5beta-24-oxocholestanoyl-coa  (peroxisome)
   Genes: Hsd17b4

56. peroxisomal thiolase 2 (SCP2x)
   CoA + 3alpha,7alpha-dihydroxy-5beta-24-oxocholestanoyl-coa => chenodeoxycholoyl coenzyme a + propanoyl-coa  (peroxisome)
   Genes: Scp2

57. bile acid Coenzyme A: amino acid N-acyltransferase (BAAT5x), EC 2.3.1.65
   taurine c2h7no3s + chenodeoxycholoyl coenzyme a <=> CoA + taurochenodeoxycholate  (peroxisome)
   Genes: Baat

58. 3Alpha, 7Alpha, 12Alpha-Trihydroxy-5Beta-Cholest-24-Enoyl Coenzyme A Hydratase (HMR_1708)
   NAD+ + 3alpha,7alpha,24-trihydroxy-5beta-cholestanoyl-coa => H+ + NADH + 3alpha,7alpha-dihydroxy-24-oxo-5beta-cholestanoyl coenzyme a  (peroxisome)
   Genes: Hsd17b4

59. Propanoyl Coenzyme A C-Acyltransferase (HMR_1710)
   CoA + 3alpha,7alpha-dihydroxy-24-oxo-5beta-cholestanoyl coenzyme a => chenodeoxycholoyl coenzyme a + propanoyl-coa  (peroxisome)
   Genes: LOC100754813 or Scp2 or Myo5b

60. Alpha-Methylacyl Coenzyme A Racemase (HMR_1703)
   3alpha,7alpha-dihydroxy-5beta-cholestanoyl-coa <=> 25(s)dhca coenzyme a  (peroxisome)
   Genes: LOC100758278

61. 3Alpha, 7Alpha, 12Alpha-Trihydroxy-5Beta-Cholestanoyl Coenzyme A 24-Hydroxylase (HMR_1704)
   o2 + 25(s)dhca coenzyme a => hydrogen peroxide + 3alpha,7alpha-dihydroxy-5beta-cholest-24-enoyl-coa  (peroxisome)
   Genes: Acox2

62. Propionyl Coenzyme A C2-Trimethyltridecanoyltransferase (RE1836X)
   o2 + CoA + 3alpha,7alpha-dihydroxy-5beta-cholestanoyl-coa => h2o + chenodeoxycholoyl coenzyme a + propanoyl-coa  (peroxisome)
   Genes: Scp2

63. Alpha-Methylacyl Coenzyme A Racemase (HMR_1761)
   3,7,24thca coenzyme a => 3alpha,7alpha,24-trihydroxy-5beta-cholestanoyl-coa  (peroxisome)
   Genes: LOC100758278

64. Lithocholic acid 1beta-hydroxylase (HMR_1838)
   2 H+ + o2 + NADPH + lithocholate => h2o + NADP+ + hyodesoxycholic acid  (cytosol)
   Genes: LOC100766524

65. UDP-Glucuronosyltransferase (UGT) cytosolic (lithocholic acid) (LCA24GSc)
   udp-d-glucuronate + lithocholate => udp c9h11n2o12p2 + lithocholic acid-24glucuronide, cdca-24g  (cytosol)
   Genes: LOC100763538 or LOC100762963 or LOC100762673

66. UDP-Glucuronosyltransferase (UGT) cytosolic (lithocholic acid) (LCA3GSc)
   udp-d-glucuronate + lithocholate => udp c9h11n2o12p2 + lithocholic acid-3glucuronide, cdca-3g  (cytosol)
   Genes: LOC100763538 or LOC100762963 or LOC100762673

67. 5-beta-cholestane-3-alpha,7-alpha,12-alpha-triol 27-hydroxylase (P45027A12m)
   NADP+ + 5beta-Cholestane-3alpha,7alpha,12alpha,26-tetrol => H+ + NADPH + 3alpha,7alpha,12alpha-trihydroxy-5beta-cholestan-26-al  (mitochondrion)
   Genes: LOC100751584 and Fdx1 and Fdxr

68. 5-beta-cytochrome P450, family 27, subfamily A, polypeptide 1 (P45027A14m), EC 1.14.13.15
   H+ + o2 + NADPH + 3alpha,7alpha-dihydroxy-5beta-cholestane => h2o + NADP+ + 3alpha,7alpha,26-trihydroxy-5beta-cholestane  (mitochondrion)
   Genes: LOC100751584 and Fdx1 and Fdxr

69. cytochrome P450, family 46, subfamily A, polypeptide 1 (P45046A1r), EC 1.14.13.98
   o2 + H+ + NADPH + chsterol c => h2o + NADP+ + 24-hydroxycholesterol  (endoplasmic reticulum)
   Genes: LOC100769865 and Por

70. oxysterol 7-alpha-hydroxylase (P45039A1r), EC 1.14.13.99
   o2 + H+ + NADPH + 24-hydroxycholesterol => h2o + NADP+ + 7-alpha,24(s)-dihydroxycholesterol  (endoplasmic reticulum)
   Genes: LOC100759356 and Por

71. alcohol dehydrogenase Bile acid biosynthesis EC:1.1.1.1 (r0739)
   NAD+ + 3alpha,7alpha,26-trihydroxy-5beta-cholestane <=> H+ + NADH + 3alpha,7alpha-dihydroxy-5beta-cholestan-26-al  (cytosol)
   Genes: LOC100767061 or Adh7 or Adh5

72. 3Alpha, 7Alpha-Dihydroxy-5Beta-Cholestan-26-Al:NAD+ Oxidoreductase Bile Acid Biosynthesis (r0688)
   h2o + NAD+ + 3alpha,7alpha-dihydroxy-5beta-cholestan-26-al <=> 2 H+ + NADH + 3alpha,7alpha-dihydroxy-5beta-cholestanate  (cytosol)
   Genes: LOC100757658 or Aldh2 or Aldh1b1 or Aldh9a1 or Aldh7a1

73. RE1796 (RE1796M)
   NAD+ + 20-hydroxycholesterol <=> H+ + NADH + 7alpha-hydroxycholest-4-en-3-one  (mitochondrion)
   Genes: LOC100770922

74. RE1810 (RE1810M)
   2 NADP+ + 3alpha,7alpha-dihydroxy-5beta-cholestane <=> 2 H+ + 2 NADPH + 7alpha-hydroxycholest-4-en-3-one  (mitochondrion)

75. RE2636 (RE2636C)
   H+ + o2 + NADPH + lithocholate => h2o + NADP+ + deoxycholate  (cytosol)

76. UDP-Glucuronosyltransferase (UGT) cytosolic (deoxycholic acid) (DCA24GSc)
   udp-d-glucuronate + deoxycholate => udp c9h11n2o12p2 + deoxycholic acid-24glucuronide, cda-24g  (cytosol)
   Genes: LOC100763538 or LOC100762963

77. UDP-Glucuronosyltransferase (UGT) cytosolic (deoxycholic acid) (DCA3GSc)
   udp-d-glucuronate + deoxycholate => udp c9h11n2o12p2 + deoxycholic acid-3glucuronide, cda-3g  (cytosol)
   Genes: LOC100763538 or LOC100762963

78. RE2635 (RE2635C)
   atp c10h12n5o13p3 + CoA + deoxycholate <=> amp c10h12n5o7p + diphosphate + deoxycholoyl-coa  (cytosol)

79. RE1846 (RE1846C)
   taurine c2h7no3s + deoxycholoyl-coa <=> H+ + CoA + taurodeoxycholate  (cytosol)
   Genes: Baat

80. Palmitoyl Coenzyme A Hydrolase (RE2649C)
   h2o + propanoyl-coa <=> H+ + CoA + propionate (n-c3:0)  (cytosol)
   Genes: LOC100753259 or LOC100753824 or Acot7 or Baat or LOC100756541 or Them5 or Them4 or LOC100772859 or LOC100773433 or LOC118238884

81. Very-long-chain-fatty-acid-CoA ligase (VLCS2p), EC 6.2.1.7
   CoA + atp c10h12n5o13p3 + 3alpha,7alpha-dihydroxy-5beta-cholestanate => diphosphate + amp c10h12n5o7p + 3alpha,7alpha-dihydroxy-5beta-cholestanoyl-coa  (peroxisome)
   Genes: Slc27a2

82. Very-long-chain-fatty-acid-CoA ligase (VLCSp), EC 6.2.1.7
   CoA + atp c10h12n5o13p3 + 3alpha,7alpha,12alpha-trihydroxy-5beta-cholestanoate => diphosphate + amp c10h12n5o7p + 3alpha,7alpha,12alpha-trihydroxy-5beta-cholestanoyl-coa  (peroxisome)
   Genes: Slc27a2

83. alpha-methylacyl-CoA racemase (AMACRp)
   3alpha,7alpha,12alpha-trihydroxy-5beta-cholestanoyl-coa => 3alpha,7alpha,12alpha-trihydroxy-5beta-cholestanoyl-coa(s)  (peroxisome)
   Genes: LOC100758278

84. acyl-Coenzyme A oxidase 2, branched chain (ACOX2x)
   o2 + FADH2 + 3alpha,7alpha,12alpha-trihydroxy-5beta-cholestanoyl-coa(s) => 2 h2o + FAD + 3alpha,7alpha,12alpha-trihydroxy-5beta-cholest-24-enoyl-coa  (peroxisome)
   Genes: Acox2

85. (24R,25R)-3alpha,7alpha,12alpha,24-tetrahydroxy-5beta-cholestanoyl- CoA hydro-lyase (r0744)
   h2o + 3alpha,7alpha,12alpha-trihydroxy-5beta-cholest-24-enoyl-coa => 3alpha,7alpha,12alpha,24-tetrahydroxy-5beta-cholestanoyl-coa  (peroxisome)
   Genes: Hsd17b4

86. hydroxysteroid (17-beta) dehydrogenase 4 (HSD17B4x)
   h2o + NADP+ + 3alpha,7alpha,12alpha-trihydroxy-5beta-cholest-24-enoyl-coa => H+ + NADPH + 3alpha,7alpha,12alpha-trihydroxy-5beta-24-oxocholestanoyl-coa  (peroxisome)
   Genes: Hsd17b4

87. acyl-Coenzyme A dehydrogenase family, member 9 Bile acid biosynthesis EC:1.3.3.6 (r0706)
   o2 + 3alpha,7alpha,12alpha-trihydroxy-5beta-cholestanoyl-coa => hydrogen peroxide + 3alpha,7alpha,12alpha-trihydroxy-5beta-cholest-24-enoyl-coa  (peroxisome)
   Genes: Acad9